A KEGG organism pathway
Organism: Francisella tularensis subsp. tularensis TIGB03 (Prokaryotes > Bacteria > other Gammaproteobacteria > Francisella)
Genes are placed on KEGG's reference pathway by orthology. The organism may not use every step.

## Reaction sequence 1
Step 1: UDP-N-acetyl-alpha-D-glucosamine => UDP-N-acetyl-2-amino-2-deoxy-D-glucuronate. UDP-N-acetyl-alpha-D-glucosamine + 2 NAD+ + H2O <=> UDP-N-acetyl-2-amino-2-deoxy-D-glucuronate + 2 NADH + 2 H+ (R00421, EC 1.1.1.136). Catalysed by UDP-N-acetyl-D-glucosamine/UDP-N-acetyl-D-galactosamine dehydrogenase: wbtE (FTU_1478).
Step 2: UDP-N-acetyl-2-amino-2-deoxy-D-glucuronate <=> UDP-N-acetyl-D-galactosaminuronic acid (R08706, EC 5.1.3.45). Catalysed by UDP-N-acetylglucosamine/UDP-N-acetyl-alpha-D-glucosaminouronate 4-epimerase: wbtF (FTU_1477).
Step 3: From the substrate of step 1: UDP-N-acetyl-alpha-D-glucosamine <=> UDP-N-acetyl-D-galactosamine (R00418, EC 5.1.3.7). Catalysed by UDP-N-acetylglucosamine/UDP-N-acetyl-alpha-D-glucosaminouronate 4-epimerase: wbtF.
Step 4: UDP-N-acetyl-D-galactosamine => UDP-N-acetyl-D-galactosaminuronic acid. UDP-N-acetyl-D-galactosamine + 2 NAD+ + H2O <=> UDP-N-acetyl-D-galactosaminuronic acid + 2 NADH + 2 H+ (R06894, EC 1.1.1.-). Catalysed by UDP-N-acetyl-D-glucosamine/UDP-N-acetyl-D-galactosamine dehydrogenase: wbtE.

## Reaction sequence 2 (genes listed for only part of it)
Step 1: D-Glucose 1-phosphate => dTDP-glucose. dTTP + D-Glucose 1-phosphate <=> Diphosphate + dTDP-glucose (R02328, EC 2.7.7.24). Catalysed by glucose-1-phosphate thymidylyltransferase: wbtL (FTU_1469).
Step 2: dTDP-glucose => dTDP-4-oxo-6-deoxy-D-glucose. dTDP-glucose <=> dTDP-4-oxo-6-deoxy-D-glucose + H2O (R06513, EC 4.2.1.46). Catalysed by dTDP-glucose 4,6-dehydratase: wbtM (FTU_1468).
Step 3: dTDP-4-oxo-6-deoxy-D-glucose => dTDP-4-dehydro-beta-L-rhamnose. Reaction R06514. No gene is listed for this step.
Step 4: dTDP-4-dehydro-beta-L-rhamnose => dTDP-L-rhamnose. Reaction R02777. No gene is listed for this step.

## Further reactions
* UDP-N-acetyl-alpha-D-glucosamine => UDP-2-acetamido-4-dehydro-2,6-dideoxyglucose. UDP-N-acetyl-alpha-D-glucosamine <=> UDP-2-acetamido-4-dehydro-2,6-dideoxyglucose + H2O (R10266, EC 4.2.1.135). Catalysed by UDP-N-acetylglucosamine 4,6-dehydratase: wbtA (FTU_1482).
* D-Mannose 1-phosphate <=> GDP-mannose. GTP + D-Mannose 1-phosphate <=> Diphosphate + GDP-mannose (R00885, EC 2.7.7.13). Catalysed by mannose-1-phosphate guanylyltransferase: manC (FTU_1467).
* D-Glucose 1-phosphate <=> UDP-glucose. UTP + D-Glucose 1-phosphate <=> Diphosphate + UDP-glucose (R00289, EC 2.7.7.9). Catalysed by UTP--glucose-1-phosphate uridylyltransferase: galU (FTU_0799).
* N-Acetyl-alpha-D-glucosamine 1-phosphate => UDP-N-acetyl-alpha-D-glucosamine. UTP + N-Acetyl-alpha-D-glucosamine 1-phosphate <=> Diphosphate + UDP-N-acetyl-alpha-D-glucosamine (R00416, EC 2.7.7.23). Catalysed by bifunctional UDP-N-acetylglucosamine pyrophosphorylase / glucosamine-1-phosphate N-acetyltransferase: glmU (FTU_0442).

## Other genes on the map
* galE (FTU_0831): UDP-glucose 4-epimerase [K01784; EC 5.1.3.2]
* manB (FTU_1466): Phosphomannomutase [K01840; EC 5.4.2.8]

## Compounds on the reference map, across all species
UDP-glucose; UDP-N-acetyl-alpha-D-glucosamine; UDP-alpha-D-galactose; D-Fructose 6-phosphate; GDP-mannose; D-Glucose 1-phosphate; CMP-N-acetylneuraminate; UDP-glucuronate; UDP-N-acetyl-D-galactosamine; N-Acetylneuraminate; D-Mannose 6-phosphate; GDP-L-fucose; CDP-glucose; UDP-D-galacturonate; D-Mannose 1-phosphate; N-Acetyl-D-mannosamine; dTDP-4-dehydro-beta-L-rhamnose; dTDP-glucose; UDP-N-acetyl-D-mannosamine; CDP-4-dehydro-6-deoxy-D-glucose; GDP-4-dehydro-6-deoxy-D-mannose; CDP-abequose; UDP-L-iduronate; GDP-6-deoxy-D-talose; GDP-6-deoxy-D-mannose; dTDP-6-deoxy-beta-L-talose; dTDP-L-rhamnose; CDP-3,6-dideoxy-D-glucose; CDP-3,6-dideoxy-D-mannose; UDP-alpha-D-galactofuranose; dTDP-4-amino-4,6-dideoxy-D-glucose; CDP-4-dehydro-3,6-dideoxy-D-glucose; dTDP-4-amino-4,6-dideoxy-D-galactose; N-Acetyl-alpha-D-glucosamine 1-phosphate; UDP-N-acetyl-2-amino-2-deoxy-D-glucuronate; UDP-2-acetamido-4-dehydro-2,6-dideoxyglucose; UDP-2-acetamido-4-amino-2,4,6-trideoxy-alpha-D-glucose; dTDP-4-acetamido-4,6-dideoxy-D-glucose; UDP-N-acetyl-D-mannosaminouronate; dTDP-D-fucose; dTDP-4-oxo-6-deoxy-D-glucose; dTDP-3-oxo-6-deoxy-D-glucose; dTDP-3-amino-3,6-dideoxy-D-glucose; UDP-N-acetyl-D-galactosaminuronic acid; CDP-4-dehydro-3,6-dideoxy-D-glucose epimer; CDP-ascarylose; UDP-2,3-diacetamido-2,3-dideoxy-alpha-D-glucuronate; UDP-2,3-diacetamido-2,3-dideoxy-alpha-D-mannuronate; UDP-2-acetamido-2,6-dideoxy-beta-L-arabino-hexos-4-ulose; dTDP-3-amino-3,6-dideoxy-alpha-D-galactopyranose; dTDP-3-dehydro-6-deoxy-alpha-D-galactopyranose; UDP-4-amino-4,6-dideoxy-N-acetyl-beta-L-altrosamine; UDP-2,4-bis(acetamido)-2,4,6-trideoxy-beta-L-altropyranose; 2,4-Bis(acetamido)-2,4,6-trideoxy-beta-L-altropyranose; Pseudaminic acid; CMP-pseudaminic acid; dTDP-3-acetamido-3,6-dideoxy-alpha-D-galactopyranose; UDP-2-acetamido-3-amino-2,3-dideoxy-alpha-D-glucuronate; UDP-2-acetamido-2-deoxy-alpha-D-ribo-hex-3-uluronate; dTDP-4-acetamido-4,6-dideoxy-alpha-D-galactose; GDP-4-dehydro-3,6-dideoxy-alpha-D-mannose; GDP-beta-L-colitose; GDP-4-amino-4,6-dideoxy-alpha-D-mannose; GDP-4-acetamido-4,6-dideoxy-alpha-D-mannose; dTDP-alpha-D-fucofuranose; UDP-2-acetamido-2,6-dideoxy-beta-L-talose; UDP-2-acetamido-2,6-dideoxy-beta-L-lyxo-4-hexulose; UDP-N-acetyl-beta-L-fucosamine; UDP-2-acetamido-2-deoxy-alpha-D-galacturonamide; UDP-2,3-dideoxy-2-acetamido-3-acetamidino-alpha-D-mannuronic acid; UDP-2-acetamido-4-(D-alanylamino)-2,4,6-trideoxy-alpha-D-glucopyranose; UDP-2-acetamido-4-(D-alanylamino)-2,4,6-trideoxy-alpha-D-mannopyranose; 2-Acetamido-4-(D-alanylamino)-2,4,6-trideoxy-D-mannopyranose; 5-N-Acetyl-7-N-(D-alanyl)-legionaminic acid; CMP-5-N-acetyl-7-N-(D-alanyl)-legionaminic acid; UDP-2,4-diacetamido-2,4,6-trideoxy-beta-L-idose; UDP-2,4-diacetamido-2,4,6-trideoxy-beta-L-gulose; 2,4-Diacetamido-2,4,6-trideoxy-beta-L-gulose; 5,7-Diacetamido-3,5,7,9-tetradeoxy-L-glycero-D-galacto-non-2-ulosonic acid; CMP-5,7-diacetamido-3,5,7,9-tetradeoxy-L-glycero-D-galacto-non-2-ulosonic acid; dTDP-3-acetamido-3,6-dideoxy-alpha-D-glucose; UDP-2-acetamido-2,6-dideoxy-beta-L-mannose; UDP-2-acetamido-2,6-dideoxy-beta-L-glucose; UDP-2-acetamido-2,6-dideoxy-alpha-D-galactose; UDP-2-acetamido-2,6-dideoxy-alpha-D-glucose; UDP-2,6-dideoxy-2-acetamidino-beta-L-galactose; UDP-4-amino-4,6-dideoxy-N-acetyl-beta-L-idosamine; GDP-N-formyl-alpha-D-perosamine; UDP-2-acetamido-4-amino-2,4,6-trideoxy-D-galactose; UDP-2-acetamido-2-deoxy-L-altruronic acid

This pathway is O-Antigen nucleotide sugar biosynthesis - Francisella tularensis subsp. tularensis TIGB03.
KEGG pathway ftg00541
Class: Metabolism > Glycan biosynthesis and metabolism

The O-antigen is a repetitive glycan polymer with a repeat unit of two to six sugar residues, and comprises the outermost and immunogenic domain of the lipopolysaccharide (map00540). Most of the sugar residues are derived from nucleotide sugars and the genes for their biosynthesis seem to be well conserved among Gram-negative bacterial species. They include UDP-sugars synthesized from Glc-1P via UDP-Glc or from GlcNAc-1P via UDP-GlcNAc, GDP-sugars synthesized from Fru-6P via GDP-Man, and dTDP-sugars and CDP-sugars synthesized from Glc-1P via dTDP-Glc and CDP-Glc, respectively. CMP-sugars are also synthesized from UDP-GlcNAc. The O-antigen nucleotide sugar biosynthesis genes often form gene clusters with glycosyltransferase genes and other processing genes such as for translocation and polymerization.

## Modules complete in this genome
* CMP-KDO biosynthesis, ribulose-5P => CMP-KDO (M00063)
* UDP-GalNAcA biosynthesis, UDP-GlcNAc => UDP-GalNAcA (M01036)

## Related pathways
* Amino sugar and nucleotide sugar metabolism
